One subsystem of Path2Models BMID000000141737, a genome-scale metabolic model of Francisella tularensis subsp. holarctica (strain FTNF002-00 / FTA): 5 reactions and 4 genes.
The model assigns no subsystems; reactions are grouped by the KEGG pathway of their KEGG reaction, so a group may be only a fragment of its pathway. Arrows are two-way because the pipeline did not curate directions.

1. 4-aminobutanal:NAD+ 1-oxidoreductase, EC 1.2.1.-, 1.2.1.19, 1.2.1.3
   H2O + 4-ammoniobutanal + NAD(+) <=> 2 H(+) + NADH(2-) + 4-aminobutanoate  (intracellular)
   Genes: FTA_1064
   KEGG R02549

2. 3-aminopropanal:NAD+ oxidoreductase, EC 1.2.1.-, 1.2.1.19, 1.2.1.3, 1.2.1.5, 1.2.1.8
   H2O + 3-ammoniopropanal + NAD(+) <=> 2 H(+) + NADH(2-) + beta-alanine zwitterion  (intracellular)
   Genes: FTA_1064
   KEGG R00904

3. (R)-Pantoate:beta-alanine ligase (AMP-forming), EC 6.3.2.1
   H(+) + diphosphate(3-) + AMP + (R)-pantothenate <=> beta-alanine zwitterion + ATP + (R)-pantoate  (intracellular)
   Genes: FTA_0708
   KEGG R02473

4. L-aspartate 1-carboxy-lyase (beta-alanine-forming), EC 4.1.1.11, 4.1.1.15
   H(+) + L-aspartate(1-) <=> CO(2) + beta-alanine zwitterion  (intracellular)
   Genes: FTA_0707
   KEGG R00489

5. S-adenosylmethioninamine:spermidine 3-aminopropyltransferase, EC 2.5.1.16, 2.5.1.22
   H(+) + 5'-S-methyl-5'-thioadenosine + spermine(4+) <=> spermidine(3+) + S-adenosylmethioninaminium  (intracellular)
   Genes: FTA_0525
   KEGG R02869

Genes: FTA_1064, FTA_0525, FTA_0708, FTA_0707

Subsystem: beta-Alanine metabolism